One carbon pool by folate in an organism or community that the file does not name
Subsystem of Brucella_SEED_model (jotech/gapseq), a genome-scale metabolic model of an organism or community that the file does not name. It holds 10 reactions and 9 genes.
The model file names no subsystems; reactions are grouped by the subsystem or pathway that their identifiers have in BiGG, VMH, KEGG or MetaCyc, so a group may be only a fragment of its pathway.

reaction | equation | compartment | EC | gene rule | PMID
rxn00910_c0: 5-methyltetrahydrofolate:NADP+ oxidoreductase | NADP + 5-Methyltetrahydrofolate <-> NADPH + H+ + 5-10-Methylenetetrahydrofolate | cytosol_0 | 1.5.1.20 | fig|6666666.289771.peg.1868 | -
rxn00907_c0: 5,10-methylenetetrahydrofolate:NADP+ oxidoreductase | NADP + 5-10-Methylenetetrahydrofolate <-> NADPH + 5-10-Methenyltetrahydrofolate | cytosol_0 | 1.5.1.5 | fig|6666666.289771.peg.3819 and fig|6666666.289771.peg.3819 | -
rxn01211_c0: 5,10-Methenyltetrahydrofolate 5-hydrolase(decyclizing) | H2O + 5-10-Methenyltetrahydrofolate <-> H+ + 10-Formyltetrahydrofolate | cytosol_0 | 3.5.4.9 | fig|6666666.289771.peg.3819 and fig|6666666.289771.peg.3819 | -
rxn03005_c0: rxn03005 | 2 H+ + Tetrahydrofolate + N-Formyl-GAR <-> H2O + 5-10-Methenyltetrahydrofolate + GAR | cytosol_0 | 2.1.2.2 | fig|6666666.289771.peg.820 | -
rxn01652_c0: S Aminomethyldihydrolipoylprotein 6S tetrahydrofolate aminomethyltransferase ammonia forming | H2O + 5-10-Methenyltetrahydrofolate <-> H+ + 5-Formyltetrahydrofolate | cytosol_0 | 2.1.2.10 | fig|6666666.289771.peg.820 | -
rxn02283_c0: 5-Formyltetrahydrofolate:L-glutamate N-formiminotransferase | L-Glutamate + 5-Formyltetrahydrofolate <-> H+ + Tetrahydrofolate + N-Formyl-L-glutamate | cytosol_0 | 2.1.2.5 | fig|6666666.289771.peg.2187 | -
rxn00686_c0: 5,6,7,8-Tetrahydrofolate:NADP+ oxidoreductase | NADP + Tetrahydrofolate <-> NADPH + H+ + Dihydrofolate | cytosol_0 | 1.5.1.3 | fig|6666666.289771.peg.805 or (fig|6666666.289771.peg.1809 or fig|6666666.289771.peg.2523 or fig|6666666.289771.peg.2212) | -
rxn01602_c0: Dihydrofolate:NADP+ oxidoreductase | NADP + Dihydrofolate <-> NADPH + H+ + Folate | cytosol_0 | 1.5.1.3 | fig|6666666.289771.peg.805 or (fig|6666666.289771.peg.1809 or fig|6666666.289771.peg.2212 or fig|6666666.289771.peg.2523) | -
rxn01653_c0: 5-Formyltetrahydrofolate cyclo-ligase (ADP-forming) | ATP + 5-Formyltetrahydrofolate -> ADP + Phosphate + 5-10-Methenyltetrahydrofolate | cytosol_0 | 6.3.3.2 | fig|6666666.289771.peg.2390 | -
rxn04954_c0: 5-methyltetrahydrofolate:NAD+ oxidoreductase | NAD + 5-Methyltetrahydrofolate <-> NADH + H+ + 5-10-Methylenetetrahydrofolate | cytosol_0 | 1.5.1.20 | fig|6666666.289771.peg.1868 | -